# De Novo Triacylglycerol Biosynthesis TG(i-24:0/i-19:0/15:0) (PW167965)

Organism: Bos taurus
Category: Metabolic
Propagated by homology from PW044084

## Summary
A triglyceride (TG, triacylglycerol, TAG, or triacylglyceride) is an ester derived from glycerol and three fatty acids. Triglycerides are the main constituents of body fat in humans and other animals, as well as vegetable fat. They are also present in the blood to enable the bidirectional transference of adipose fat and blood glucose from the liver, and are a major component of human skin oils. (Wikipedia) De novo biosynthesis of triglycerides is also known as the phosphatidic acid pathway, and it is mainly associated with the liver and adipose tissue. All membrane-localized enzymes are coloured dark green in the image. First, dihydroxyacetone phosphate (or glycerone phosphate) from glycolysis is used by the cytosolic enzyme glycerol-3-phosphate dehydrogenase [NAD(+)] to synthesize sn-glycerol 3-phosphate. Second, the mitochondrial outer membrane enzyme glycerol-3-phosphate acyltransferase esterifies an acyl-group to the sn-1 position of sn-glycerol 3-phosphate to form 1-acyl-sn-glycerol 3-phosphate (lysophosphatidic acid or LPA). The next three steps are localized to the endoplasmic reticulum membrane. The enzyme 1-acyl-sn-glycerol-3-phosphate acyltransferase converts LPA into phosphatidic acid (1,2-diacyl-sn-glycerol 3-phosphate) by esterifying an acyl-group to the sn-2 position of the glycerol backbone. Next, magnesium-dependent phosphatidate phosphatase catalyzes the conversion of phosphatidic acid into diacylglycerol. Last, the enzyme diacylglycerol O-acyltransferase synthesizes triacylglycerol from diacylglycerol and a fatty acyl-CoA.

## Proteins
Glycerol-3-phosphate dehydrogenase [NAD(+)], cytoplasmic (GPD1, Q5EA88)

## Metabolites
Coenzyme A; DG(i-24:0/i-19:0/0:0); Dihydroxyacetone phosphate; Glycerol 3-phosphate; Hydrogen Ion; Isononadecanoyl-CoA; Isotetracosanoyl-CoA; LysoPA(i-24:0/0:0); NAD; NADH; PA(i-24:0/i-19:0); Pentadecanoyl-CoA; Phosphate; TG(i-24:0/i-19:0/15:0); Water

## Reactions among these elements
1. Dihydroxyacetone phosphate + NADH => Glycerol 3-phosphate + NAD; catalysed by Glycerol-3-phosphate dehydrogenase [NAD(+)], cytoplasmic (GPD1)
2. Isotetracosanoyl-CoA + Glycerol 3-phosphate => Coenzyme A + LysoPA(i-24:0/0:0); catalysed by Glycerol-3-phosphate acyltransferase (GNPAT)
3. LysoPA(i-24:0/0:0) + Isononadecanoyl-CoA => Coenzyme A + PA(i-24:0/i-19:0); catalysed by 1-Acyl-sn-glycerol-3-phosphate acyltransferase
4. PA(i-24:0/i-19:0) + Water => DG(i-24:0/i-19:0/0:0) + Phosphate; catalysed by Phosphatidate phosphatase
5. DG(i-24:0/i-19:0/0:0) + Pentadecanoyl-CoA => TG(i-24:0/i-19:0/15:0) + Coenzyme A; catalysed by Diacylglycerol O-acyltransferase